reannotated_base_v3 (JBEI/OMG): genome-scale metabolic model of an organism or community that the file does not name
File reannotated_base_v3.sbml in the GitHub repository JBEI/OMG.

The model has 1124 reactions, 1410 metabolites and 812 genes. Metabolites by compartment: cytosol 1249, extraorganism 161.
The model file names no subsystems; reactions are grouped by the subsystem or pathway that their identifiers have in BiGG, VMH, KEGG or MetaCyc, so a group may be only a fragment of its pathway.

Subsystems (reactions, genes):
- Reactions with no subsystem: 158, 60
- Transport: 122, 0
- Exchange and demand reactions: 47, 0
- Purine metabolism: 41, 66
- Arginine and proline metabolism: 30, 76
- Lysine biosynthesis: 30, 7
- Glycine, serine and threonine metabolism: 28, 60
- Porphyrin and chlorophyll metabolism: 24, 12
- Nicotinate and nicotinamide metabolism: 24, 18
- Cysteine and methionine metabolism: 22, 21
- Phenylalanine, tyrosine and tryptophan biosynthesis: 21, 27
- Pyrimidine metabolism: 20, 27
- Aminoacyl-tRNA biosynthesis: 18, 0
- Histidine metabolism: 18, 19
- Pentose phosphate pathway: 18, 20
- Valine, leucine and isoleucine biosynthesis: 17, 16
- Benzoate degradation: 16, 13
- Alanine, aspartate and glutamate metabolism: 16, 37
- Glyoxylate and dicarboxylate metabolism: 15, 21
- Ubiquinone and other terpenoid-quinone biosynthesis: 12, 16
- Phenylalanine metabolism: 12, 9
- Starch and sucrose metabolism: 12, 9
- Amino sugar and nucleotide sugar metabolism: 11, 4
- Methane metabolism: 11, 7
- Pyruvate metabolism: 11, 14
- Galactose metabolism: 11, 20
- Terpenoid backbone biosynthesis: 10, 7
- Glycolysis / Gluconeogenesis: 10, 25
- Tryptophan metabolism: 9, 1
- Glycerophospholipid metabolism: 8, 8
- Pantothenate and CoA biosynthesis: 8, 9
- Pentose and glucuronate interconversions: 8, 7
- Glutathione metabolism: 7, 14
- Taurine and hypotaurine metabolism: 7, 9
- Streptomycin biosynthesis: 7, 15
- Thiamine metabolism: 7, 6
- Sulfur metabolism: 7, 2
- Peptidoglycan biosynthesis: 6, 6
- Citrate cycle (TCA cycle): 6, 5
- Ascorbate and aldarate metabolism: 6, 4
- Fructose and mannose metabolism: 6, 4
- Biosynthesis of type II polyketide products: 6, 0
- Aminobenzoate degradation: 6, 0
- Steroid degradation: 6, 3
- Glycerolipid metabolism: 6, 2
- Nitrogen metabolism: 6, 4
- Valine, leucine and isoleucine degradation: 6, 6
- Tyrosine metabolism: 5, 4
- Phosphonate and phosphinate metabolism: 5, 2
- Riboflavin metabolism: 5, 8
- Toluene degradation: 5, 0
- Fatty Acid Degradation: 5, 67
- One carbon pool by folate: 5, 4
- Propanoate metabolism: 5, 5
- Carotenoid biosynthesis: 5, 1
- Lysine degradation: 4, 0
- Biotin metabolism: 4, 3
- Inositol phosphate metabolism: 4, 4
- Chlorocyclohexane and chlorobenzene degradation: 4, 13
- Vitamin B6 metabolism: 4, 3
- beta-Alanine metabolism: 4, 46
- Fatty acid biosynthesis: 3, 8
- Synthesis and degradation of ketone bodies: 3, 16
- Lipopolysaccharide biosynthesis: 3, 1
- Fatty acid elongation: 3, 1
- Folate biosynthesis: 3, 5
- mycothiol biosynthesis: 3, 0
- Polycyclic aromatic hydrocarbon degradation: 3, 0
- D-Glutamine and D-glutamate metabolism: 3, 3
- mycolyl-arabinogalactan-peptidoglycan complex biosynthesis: 3, 0
- Tropane, piperidine and pyridine alkaloid biosynthesis: 3, 0
- D-Alanine metabolism: 3, 2
- rebeccamycin biosynthesis: 3, 0
- Biosynthesis of siderophore group nonribosomal peptides: 2, 4
- catechol degradation to beta-ketoadipate: 2, 3
- Tetracycline biosynthesis: 2, 1
- Dioxin degradation: 2, 0
- Penicillin and cephalosporin biosynthesis: 2, 0
- Lipoic acid metabolism: 2, 0
- nicotine degradation II (pyrrolidine pathway): 2, 0
- fructoselysine and psicoselysine degradation: 2, 0
- Puromycin biosynthesis: 2, 0
- Butirosin and neomycin biosynthesis: 2, 2
- Cyanoamino acid metabolism: 2, 2
- Caffeine metabolism: 2, 0
- Atrazine degradation: 2, 0
- Fluorobenzoate degradation: 2, 0
- Carbon fixation pathways in prokaryotes: 2, 0
- Ethylbenzene degradation: 2, 0
- (+)-camphor degradation: 2, 0
- nylon-6 oligomer degradation: 2, 0
- Limonene and pinene degradation: 2, 0
- Steroid hormone biosynthesis: 2, 0
- Geraniol degradation: 2, 1
- Butanoate metabolism: 2, 0
- superpathway of chorismate metabolism: 1, 3
- 4-hydroxyphenylacetate degradation: 1, 0
- Betalain biosynthesis: 1, 0
- polyphosphate metabolism: 1, 0
- choline-O-sulfate degradation: 1, 0
- Steroid biosynthesis: 1, 0
- 3-sulfopropanediol degradation: 1, 0
- Sphingolipid metabolism: 1, 0
- nitrilotriacetate degradation: 1, 0
- alpha-Linolenic acid metabolism: 1, 0
- 1,5-anhydrofructose degradation: 1, 0
- oxalate degradation II: 1, 0
- methanol oxidation to carbon dioxide: 1, 0
- molybdenum cofactor biosynthesis: 1, 0
- superpathway of mycolate biosynthesis: 1, 0
- methanol oxidation to formaldehyde III: 1, 0
- phenazine-1-carboxylate biosynthesis: 1, 0
- superpathway of trimethylamine degradation: 1, 0
- Biosynthesis of 12-, 14- and 16-membered macrolides: 1, 0
- ketogluconate metabolism: 1, 0
- arsenate detoxification I (glutaredoxin): 1, 0
- Ether lipid metabolism: 1, 0
- L-alanine fermentation to propanoate and acetate: 1, 0
- Polyketide sugar unit biosynthesis: 1, 0
- (aminomethyl)phosphonate degradation: 1, 1
- thiocyanate degradation II: 1, 0
- fatty acid elongation -- saturated: 1, 0
- pentalenolactone biosynthesis: 1, 0
- nucleoside and nucleotide degradation (archaea): 1, 0
- arsenate detoxification III (mycothiol): 1, 0
- DDT degradation: 1, 0
- spermidine biosynthesis III: 1, 0
- glucose and glucose-1-phosphate degradation: 1, 0
- Bisphenol degradation: 1, 0
- 2-chloroacrylate degradation I: 1, 0
- superoxide radicals degradation: 1, 1
- rutin degradation: 1, 0
- bile acid 7alpha-dehydroxylation: 1, 0
- superpathway of cholesterol degradation I (cholesterol oxidase): 1, 0
- glucosylglycerate biosynthesis I: 1, 0
- Zeatin biosynthesis: 1, 0
- Glycosylphosphatidylinositol (GPI)-anchor biosynthesis: 1, 0
- L-idonate degradation: 1, 3
- superpathway of purine nucleotides de novo biosynthesis II: 1, 1
- propene degradation: 1, 0
- L-lysine degradation VI: 1, 0
- N6-L-threonylcarbamoyladenosine37-modified tRNA biosynthesis: 1, 0
- Neomycin, kanamycin and gentamicin biosynthesis: 1, 0
- Carbon fixation in photosynthetic organisms: 1, 7
- phenylmercury acetate degradation: 1, 0
- C5-Branched dibasic acid metabolism: 1, 0
- Drug metabolism - other enzymes: 1, 0
- Isoquinoline alkaloid biosynthesis: 1, 0
- sorbitol biosynthesis II: 1, 2
- 8-oxo-(d)GTP detoxification I: 1, 0
- starch degradation III: 1, 0
- ethylene biosynthesis II (microbes): 1, 0
- Retinol metabolism: 1, 0
- heterolactic fermentation: 1, 4
- Caprolactam degradation: 1, 0
- Glycosphingolipid biosynthesis - ganglio series: 1, 0
- pyruvate fermentation to acetate and lactate I: 1, 0
- Arachidonic acid metabolism: 1, 0
- pentose phosphate pathway (oxidative branch) I: 1, 4
- Chloroalkane and chloroalkene degradation: 1, 0
- D-galacturonate degradation II: 1, 0
- superpathway of branched chain amino acid biosynthesis: 1, 0

Biomass reaction Biomass Reaction: 34.7965 H2O + 40.1701 ATP + 0.00780937 NAD + 0.00780937 NADP + 0.00780937 CoA + 0.00780937 FAD + 0.00780937 Pyridoxal phosphate + 0.00780937 S-Adenosyl-L-methionine + 0.256013 L-Glutamate + 0.00780937 Manganese + 0.595803 Glycine + 0.00780937 Zn2+ + 0.500058 L-Alanine + 0.209101 GTP + 0.333546 L-Lysine + 0.234679 L-Aspartate + 0.00780937 Sulfate + 0.288275 L-Arginine + 0.129877 CTP + 0.256013 L-Glutamine + 0.00780937 Copper + 0.149341 L-Methionine + 0.140267 UTP + 0.00780937 Ca2+ + 0.0551573 L-Tryptophan + 0.180562 L-Phenylalanine + 0.134251 L-Tyrosine + 0.0889802 L-Cysteine + 0.438657 L-Leucine + 0.0117469 dATP + 0.0926226 L-Histidine + 0.215426 L-Proline + 0.234679 L-Asparagine + 0.00780937 Co2+ + 0.411598 L-Valine + 0.246647 L-Threonine + 0.00780937 ACP + 0.00780937 K+ + 0.00780937 Riboflavin + 0.0117469 dGTP + 0.00780937 Mg + 0.282551 L-Isoleucine + 0.0117469 dCTP + 0.0117469 TTP + 0.00780937 Cl- + 0.209702 DL-Serine + 0.0924765 Bactoprenyl diphosphate + 0.00780937 Fe+2 + 0.00780937 Fe+3 => 40 ADP + 39.9922 Phosphate + 0.602395 PPi + 40 H+ + 0.00780937 apo-ACP